Valine, leucine and isoleucine biosynthesis in Brucella melitensis
Subsystem of Brucella melitensis 16M (ModelSEED/ProjectNotebooks), a genome-scale metabolic model of Brucella melitensis. It holds 9 reactions and 6 genes.
The model file names no subsystems; reactions are grouped by the subsystem or pathway that their identifiers have in BiGG, VMH, KEGG or MetaCyc, so a group may be only a fragment of its pathway.

1. 3-Carboxy-3-hydroxy-4-methylpentanoate 3-methyl-2-oxobutanoate-lyase, EC 2.3.3.13, 4.1.3.12
   3-Methyl-2-oxobutanoate + Acetyl-CoA + H2O => CoA + 2-Isopropylmalate + H+  (cytosol)
   Genes: peg_450

2. 2-Isopropylmalate hydro-lyase, EC 4.2.1.33
   2-Isopropylmalate <=> 2-Isopropylmaleate + H2O  (cytosol)
   Genes: peg_157 or peg_2471

3. 3-Isopropylmalate hydro-lyase, EC 4.2.1.33
   3-Isopropylmalate <=> 2-Isopropylmaleate + H2O  (cytosol)
   Genes: peg_157 and peg_2471

4. (R)-2,3-Dihydroxy-3-methylpentanoate:NADP+ oxidoreductase, EC 1.1.1.86
   2,3-Dihydroxy-3-methylvalerate + NADP <=> NADPH + (R)-3-Hydroxy-3-methyl-2-oxopentanoate + H+  (cytosol)
   Genes: peg_623

5. (S)-2-Aceto-2-hydroxybutanoate:NADP+ oxidoreductase (isomerizing), EC 1.1.1.86, 5.4.99.3
   2-Aceto-2-hydroxybutanoate <=> (R)-3-Hydroxy-3-methyl-2-oxopentanoate  (cytosol)
   Genes: peg_623

6. (R)-2,3-Dihydroxy-3-methylpentanoate hydro-lyase, EC 4.2.1.9
   2,3-Dihydroxy-3-methylvalerate => 3MOP + H2O  (cytosol)
   Genes: peg_1847

7. 3-Isopropylmalate:NAD+ oxidoreductase, EC 1.1.1.85
   NAD + 3-Isopropylmalate <=> NADH + 2-isopropyl-3-oxosuccinate + H+  (cytosol)
   Genes: peg_2464

8. 2-Oxo-4-methyl-3-carboxypentanoate decarboxylation
   2-isopropyl-3-oxosuccinate + H+ => CO2 + 4MOP  (cytosol)
   Genes: none (spontaneous)

9. (R)-2,3-Dihydroxy-3-methylbutanoate:NADP+ oxidoreductase, EC 1.1.1.86
   2,3-Dihydroxy-isovalerate + NADP <=> NADPH + 2-Oxo-3-hydroxyisovalerate + H+  (cytosol)
   Genes: peg_623